Citric acid cycle in Bacteroides sp D22
Subsystem of AGORA2 Bacteroides sp D22, a genome-scale metabolic model of Bacteroides sp D22, version 2.01. It holds 17 reactions and 21 genes.

1. aconitase (half-reaction A, Citrate hydro-lyase) (ACONTa), EC 4.2.1.3
   Citrate <-> cis-Aconitate + H2O  (cytosol)
   Genes: 585544.3.peg.221

2. aconitase (half-reaction B, Isocitrate hydro-lyase) (ACONTb), EC 4.2.1.3
   cis-Aconitate + H2O <-> Isocitrate  (cytosol)
   Genes: 585544.3.peg.221

3. Isocitrate Dehydrogenase (NADP) (ICDHy), EC 1.1.1.42
   Isocitrate + NADP+ -> 2-Oxoglutarate + CO2 + NADPH  (cytosol)
   Genes: 585544.3.220_7.peg

4. 2-oxoglutarate synthase (rev) (OOR2r), EC 1.2.7.3
   CO2 + Reduced ferredoxin + Succinyl-CoA <-> 2-Oxoglutarate + CoA + Oxidized ferredoxin + H+  (cytosol)
   Genes: 585544.3.4033_17.peg or 585544.3.4034_15.peg or 585544.3.4036_14.peg or 585544.3.430_15.peg or 585544.3.431_14.peg

5. Oxaloacetate synthase, reversible (OAASr), EC 2.3.3.1, 2.3.3.3, 4.1.3.7
   Citrate + CoA + H+ <-> Acetyl-CoA + H2O + Oxaloacetate  (cytosol)
   Genes: 585544.3.219.peg

6. Malate Dehydrogenase (MDH), EC 1.1.1.299, 1.1.1.37
   L-malate + NAD+ <-> H+ + NADH + Oxaloacetate  (cytosol)
   Genes: 585544.3.2754_38.peg or 585544.3.651_38.peg

7. phosphoenolpyruvate carboxykinase (PPCKr), EC 4.1.1.49
   ATP + Oxaloacetate <-> ADP + CO2 + Phosphoenolpyruvate  (cytosol)
   Genes: 585544.3.peg.567

8. pyruvate carboxylase (PC), EC 6.4.1.1
   ATP + Bicarbonate + Pyruvate -> ADP + H+ + Oxaloacetate + phosphate  (cytosol)
   Genes: 585544.3.peg.3101

9. succinate dehyrdogenase (SUCD4), EC 1.3.99.1
   FADH2 + Ubiquinone-8 <-> FAD + Ubiquinol-8  (cytosol)
   Genes: 585544.3.peg.303 and 585544.3.peg.304

10. fumarate reductase (FRD2), EC 1.3.99.1
   Fumarate + Menaquinol 8 -> Menaquinone 8 + Succinate  (cytosol)
   Genes: 585544.3.303_23.peg or 585544.3.304_22.peg or 585544.3.305_25_32.peg

11. succinate dehydrogenase (irreversible) (menaquinone8) (SUCDimq)
   Menaquinone 8 + Succinate -> Fumarate + Menaquinol 8  (cytosol)
   Genes: 585544.3.305_25_32.peg

12. fumarate reductase (FRD3), EC 1.3.99.1
   2-Demethylmenaquinol 8 + Fumarate -> 2-Demethylmenaquinone 8 + Succinate  (cytosol)
   Genes: 585544.3.303_23.peg or 585544.3.304_22.peg or 585544.3.305_25_32.peg

13. succinate dehydrogenase (SUCD1), EC 1.3.5.2
   FAD + Succinate <-> FADH2 + Fumarate  (cytosol)

14. fumarate reductase (FRD7), EC 1.3.99.1
   Fumarate + Ubiquinol-8 -> Ubiquinone-8 + Succinate  (cytosol)

15. succinate dehydrogenase (irreversible) (SUCDi), EC 1.3.5.2
   Ubiquinone-8 + Succinate -> Fumarate + Ubiquinol-8  (cytosol)
   Genes: 585544.3.305_25_32.peg

16. Fumarase (FUM), EC 4.2.1.2
   Fumarate + H2O <-> L-malate  (cytosol)
   Genes: 585544.3.3546_36.peg or 585544.3.5015_34.peg

17. succinyl-CoA synthetase (ADP-forming) (SUCOAS), EC 6.2.1.5
   ATP + CoA + Succinate <-> ADP + phosphate + Succinyl-CoA  (cytosol)
   Genes: 585544.3.4978_20.peg or 585544.3.4979_21.peg

Genes: 585544.3.peg.221, 585544.3.303_23.peg, 585544.3.304_22.peg, 585544.3.305_25_32.peg, 585544.3.3546_36.peg, 585544.3.5015_34.peg, 585544.3.220_7.peg, 585544.3.2754_38.peg, 585544.3.651_38.peg, 585544.3.219.peg, 585544.3.4033_17.peg, 585544.3.4034_15.peg, 585544.3.4036_14.peg, 585544.3.430_15.peg, 585544.3.431_14.peg, 585544.3.peg.3101, 585544.3.peg.567, 585544.3.peg.303, 585544.3.peg.304, 585544.3.4978_20.peg, 585544.3.4979_21.peg